sf301 (PaulineGHG/aucomana): ubiquinol-7 biosynthesis (prokaryotic)
Organism: an organism or community that the file does not name
4 reactions and 4 genes.

1. RXN-9222
   all-trans-heptaprenyl diphosphate + 4-Hydroxybenzoate → 4-hydroxy-3-heptaprenylbenzoate + diphosphate  (cytosol)
   Genes: SF4165

2. RXN-9223
   H+ + 4-hydroxy-3-heptaprenylbenzoate → 2-heptaprenylphenol + CO2  (cytosol)
   Genes: SF3919

3. RXN-9224
   2-heptaprenylphenol + dioxygen + NADPH + H+ → 3-(all-trans-heptaprenyl)benzene-1,2-diol + H2O + NADP+  (cytosol)
   Genes: SF3913

4. 3-demethylubiquinone-7 3-O-methyltransferase (RXN-9229)
   S-adenosyl-L-methionine + 3-demethylubiquinol-7 → H+ + ubiquinol-7 + S-adenosyl-L-homocysteine  (cytosol)
   Genes: SF2312